Reactions with no subsystem in Escherichia coli O18:K1:H7 (strain IHE3034 / ExPEC) (part 1 of 6)
Subsystem of Path2Models BMID000000142367, a genome-scale metabolic model of Escherichia coli O18:K1:H7 (strain IHE3034 / ExPEC). It holds 957 reactions and 745 genes.

reaction | equation | compartment | EC | gene rule | PMID
MNXR17316_i: R07462 | C15814 <-> C15815 | intracellular | 2.7.7.73 | ECOK1_4468 | -
MNXR17319_i: R07465 | 2-iminoacetate + C15815 + L-tyrosine zwitterion <-> 4-methyl-5-(2-phosphonatooxyethyl)thiazole(2-) | intracellular | - | ECOK1_4466 | -
MNXR17318_i: R07464 | 4-methyl-5-(2-phosphonatooxyethyl)thiazole(2-) <-> C15815 + 1-deoxy-D-xylulose 5-phosphate(2-) + L-tyrosine zwitterion | intracellular | - | ECOK1_4466 or ECOK1_4465 | -
MNXR24802_i | 2-iminoacetate + 1-deoxy-D-xylulose 5-phosphate(2-) + a thiocarboxy-adenylated-[ThiS-Protein] <-> a ThiS sulfur-carrier protein + 2 H2O + (R,Z)- 2-(2-carboxy-4-methylthiazol-5(2H)-ylidene)ethyl phosphate | intracellular | 2.8.1.10 | - | -
MNXR24017_i | diphosphate(3-) + a carboxy-adenylated-[ThiS sulfur-carrier protein] <-> a ThiS sulfur-carrier protein + ATP | intracellular | 2.7.7.73 | - | -
MNXR62641_i | 2 H(+) + 2-Methyl-4-amino-5-hydroxymethylpyrimidine diphosphate + (R,Z)- 2-(2-carboxy-4-methylthiazol-5(2H)-ylidene)ethyl phosphate <-> diphosphate(3-) + CO(2) + thiamine(1+) monophosphate(2-) | intracellular | 2.5.1.3 | MetaCyc_GI9T_4467_MONOMER | -
MNXR4132_i: pyruvate:NAD+ 2-oxidoreductase (CoA-acetylating) | CoA + pyruvate + NAD(+) <-> NADH(2-) + CO(2) + acetyl-CoA(4-) | intracellular | 1.2.1.-, 1.2.1.51, 1.2.4.1, 1.8.1.4, 2.3.1.12 | ECOK1_0116 or ECOK1_0117 or ECOK1_0118 or ECOK1_0825 or ECOK1_0970 or ECOK1_3541 or ECOK1_4423 or ECOK1_4549 or MetaCyc_GI9T_873_MONOMER | -
MNXR48676_i: Acetyl-CoA:carbon-dioxide ligase (ADP-forming) | acetyl-CoA(4-) + Carboxybiotin-carboxyl-carrier protein <-> malonyl-CoA(5-) + Holo-[carboxylase] | intracellular | 6.4.1.2 | ECOK1_0186 or ECOK1_2549 or ECOK1_3667 or ECOK1_3668 | -
MNXR48675_i: biotin-carboxyl-carrier-protein:carbon-dioxide ligase (ADP-forming) | ATP + bicarbonate + Holo-[carboxylase] <-> Carboxybiotin-carboxyl-carrier protein + ADP + phosphate | intracellular | 6.3.4.14 | ECOK1_3668 or ECOK1_0186 or ECOK1_2549 or ECOK1_3667 | -
MNXR62078_i | acetate + propanoyl-CoA <-> acetyl-CoA(4-) + propionate | intracellular | 2.8.3.1 | MetaCyc_GI9T_4538_MONOMER or MetaCyc_GI9T_4719_MONOMER or MetaCyc_GI9T_1814_MONOMER | -
MNXR22522_i | 2 H2O + acetyl-CoA(4-) <-> 5 H(+) + CoA + glyoxylate | intracellular | - | - | -
MNXR3074_i | D-threo-isocitrate(3-) <-> succinate(2-) + glyoxylate | intracellular | 4.1.3.1 | MetaCyc_GI9T_4490_MONOMER | -
MNXR62931_i | H(+) + 2-iminoacetate + H2O <-> NH4(+) + glyoxylate | intracellular | 1.4.3.19 | - | -
MNXR14767_i: Cystathionine L-homocysteine-lyase (deaminating) | H2O + cystathionine <-> homocysteine zwitterion + NH4(+) + pyruvate | intracellular | 4.4.1.8 | ECOK1_1089 or ECOK1_1740 or ECOK1_3217 or ECOK1_3424 | -
MNXR60369_i: D-amino-acid:(acceptor) oxidoreductase (deaminating) | H2O + a D-amino acid + an oxidized electron acceptor <-> H(+) + NH4(+) + AH2 + a 2-oxocarboxylate | intracellular | 1.4.99.1 | MetaCyc_GI9T_1335_MONOMER | -
MNXR56677_i: succinate:acceptor oxidoreductase | AH2 + fumarate(2-) <-> succinate(2-) + an oxidized electron acceptor | intracellular | 1.3.99.1 | ECOK1_0721 or ECOK1_0722 or ECOK1_0723 or ECOK1_0724 or ECOK1_4665 or ECOK1_4666 or ECOK1_4667 or ECOK1_4668 or MetaCyc_GI9T_4663_MONOMER or MetaCyc_GI9T_724_MONOMER or MetaCyc_GI9T_4665_MONOMER or MetaCyc_GI9T_4666_MONOMER | -
MNXR56309_i: NADH:acceptor oxidoreductase | H(+) + NADH(2-) + an oxidized electron acceptor <-> AH2 + NAD(+) | intracellular | 1.6.99.3, 1.6.99.5 | MetaCyc_GI9T_1217_MONOMER or MetaCyc_GI9T_2509_MONOMER or MetaCyc_GI9T_2510_MONOMER or MetaCyc_GI9T_2511_MONOMER or MetaCyc_GI9T_2512_MONOMER or MetaCyc_GI9T_2513_MONOMER or MetaCyc_GI9T_2514_MONOMER or MetaCyc_GI9T_2515_MONOMER or MetaCyc_GI9T_2516_MONOMER or MetaCyc_GI9T_2517_MONOMER or MetaCyc_GI9T_2518_MONOMER or MetaCyc_GI9T_2519_MONOMER or MetaCyc_GI9T_2520_MONOMER or MetaCyc_GI9T_2521_MONOMER | -
MNXR62003_i | AH2 + 3'-ketolactose <-> an oxidized electron acceptor + alpha-lactose | intracellular | 1.1.99.13 | - | -
MNXR57578_i | 2 H(+) + 2-iminoacetate + 5'-deoxyadenosine + L-methionine zwitterion + 4-methylphenol + an oxidized electron acceptor <-> S-adenosyl-L-methionine + AH2 + L-tyrosine zwitterion | intracellular | 4.1.99.19 | - | -
MNXR62680_i | AH2 + (2E)-3-[(3aS,4S,5R,7aS)-5-hydroxy-7a-methyl-1-oxo-octahydro-1H-inden-4-yl]prop-2-enoyl-CoA <-> 5-hydroxy-3-[(3aS,4S,5R,7aS)-7a-methyl-1,5-dioxo-octahydro-1H-inden-4-yl]propanoyl-CoA + an oxidized electron acceptor | intracellular | 1.3.99.- | - | -
MNXR22342_i | H(+) + NADPH + 3-[(3aS,4S,7aS)-7a-methyl-1,5-dioxo-octahydro-1H-inden-4-yl]propanoyl-CoA <-> 5-hydroxy-3-[(3aS,4S,5R,7aS)-7a-methyl-1,5-dioxo-octahydro-1H-inden-4-yl]propanoyl-CoA + NADP(+) | intracellular | 1.1.1.145 | - | -
MNXR5632_i | H(+) + oxalatosuccinate(3-) + NADPH <-> D-threo-isocitrate(3-) + NADP(+) | intracellular | 1.1.1.-, 1.1.1.42 | MetaCyc_GI9T_1245_MONOMER | -
MNXR444_i | H2O + cis-aconitate(3-) <-> D-threo-isocitrate(3-) | intracellular | 4.2.1.3 | MetaCyc_GI9T_773_MONOMER or MetaCyc_GI9T_120_MONOMER or MetaCyc_GI9T_1491_MONOMER | -
RXN-14047 | citrate <-> D-threo-isocitrate(3-) | intracellular | - | MetaCyc_GI9T_773_MONOMER or MetaCyc_GI9T_120_MONOMER or MetaCyc_GI9T_1491_MONOMER | -
MNXR3069_i | D-threo-isocitrate(3-) + NADP(+) <-> CO(2) + 2-oxoglutarate + NADPH | intracellular | 1.1.1.42 | MetaCyc_GI9T_1245_MONOMER | -
MNXR595_i: 2-Oxoglutarate dehydrogenase complex | CoA + 2-oxoglutarate + NAD(+) <-> NADH(2-) + CO(2) + succinyl-CoA(5-) | intracellular | 1.2.1.52, 1.2.4.2, 1.8.1.4, 2.3.1.61 | ECOK1_0118 or ECOK1_0725 or ECOK1_0726 or ECOK1_4547 or ECOK1_4548 or ECOK1_4549 | -
MNXR48458_i: 2-oxoglutarate:[dihydrolipoyllysine-residue succinyltransferase]-lipoyllysine 2-oxidoreductase (decarboxylating, acceptor-succinylating) | 2 H(+) + 2-oxoglutarate + Enzyme N6-(lipoyl)lysine <-> CO(2) + [Dihydrolipoyllysine-residue succinyltransferase] S-succinyldihydrolipoyllysine | intracellular | 1.2.4.2 | ECOK1_0118 or ECOK1_0725 or ECOK1_0726 or ECOK1_4547 or ECOK1_4548 or ECOK1_4549 | -
MNXR55423_i: R09094 | H(+) + formate <-> CO(2) + H2 | intracellular | - | ECOK1_1631 or ECOK1_1632 or ECOK1_1633 or ECOK1_4360 or ECOK1_4361 or ECOK1_4362 or ECOK1_4590 | -
MNXR5662_i: RXN-13158.c | NAD(+) + (2R,3S)-3-isopropylmalate(2-) <-> NADH(2-) + CO(2) + 4-methyl-2-oxopentanoate | intracellular | 1.1.1.85 | ECOK1_0074 or MetaCyc_GI9T_74_MONOMER | -
MNXR11510_i | 2 H(+) + urea-1-carboxylate + ADP + phosphate <-> urea + CO(2) + H2O + ATP | intracellular | 6.3.4.6 | - | -
MNXR61625_i | CoA + 2-oxoglutarate + NAD(+) <-> NADH(2-) + CO(2) + succinyl-CoA | intracellular | - | - | -
MNXR61879_i | H(+) + CoA + N(2)-(3-carboxylatopropionyl)-L-arginine(1-) <-> L-argininium(1+) + succinyl-CoA | intracellular | 2.3.1.109 | MetaCyc_GI9T_1867_MONOMER | -
MNXR63343_i | H(+) + N(2)-succinyl-L-ornithinate(1-) + CoA <-> L-ornithinium(1+) + succinyl-CoA | intracellular | 2.3.1.109 | MetaCyc_GI9T_1867_MONOMER | -
MNXR14790_i: L-Ornithine:2-oxo-acid aminotransferase | L-ornithinium(1+) + a 2-oxocarboxylate <-> L-glutamic 5-semialdehyde zwitterion + an L-amino acid | intracellular | 2.6.1.13 | MetaCyc_GI9T_3503_MONOMER | -
MNXR61746_i | H2O + tripeptide <-> an L-amino acid + dipeptide | intracellular | 3.4.11.4 | MetaCyc_GI9T_1235_MONOMER | -
MNXR14763_i: N-Methyl-L-amino-acid:oxygen oxidoreductase (demethylating) | hydrogen peroxide + an L-amino acid + formaldehyde <-> N-methyl-L-amino acid + H2O + dioxygen | intracellular | 1.5.3.2 | MetaCyc_GI9T_1167_MONOMER | -
MNXR3652_i | H2O + N(alpha)-methyl-L-tryptophan zwitterion + dioxygen <-> hydrogen peroxide + formaldehyde + L-tryptophan zwitterion | intracellular | 1.5.3.2 | - | -
MNXR4427_i: methanol:hydrogen-peroxide oxidoreductase | 2 H2O + formaldehyde <-> methanol + hydrogen peroxide | intracellular | 1.11.1.21, 1.11.1.6, 1.11.1.7 | ECOK1_1852 or ECOK1_4415 | -
MNXR21513_i | H(+) + a pimelyl-[acp] + methanol <-> a pimelyl-[acp] methyl ester + H2O | intracellular | 3.1.1.85 | - | -
MNXR21512_i | H(+) + an enoylpimelyl-[acp] methyl ester + NADPH <-> a pimelyl-[acp] methyl ester + NADP(+) | intracellular | 1.3.1.10 | - | -
MNXR62581_i | H(+) + plastoquinone-9 + NADPH <-> plastoquinol-9 + NADP(+) | intracellular | 1.6.5.2 | MetaCyc_GI9T_1056_MONOMER | -
MNXR26753_i | 2 plastoquinol-9 + dioxygen <-> 2 plastoquinone-9 + 2 H2O + 4 hnu | intracellular | 1.10.3.9 | - | -
MNXR60778_i: Plastoquinol:oxidized-plastocyanin oxidoreductase | 2 H(+) + plastoquinol-9 + 2 an oxidized plastocyanin <-> 4 H(+) + plastoquinone-9 + 2 a reduced plastocyanin | intracellular | 1.10.9.1, 1.10.99.1 | - | -
MNXR61180_i: plastocyanin:ferredoxin oxidoreductase (light-dependent) | reduced ferredoxin + an oxidized plastocyanin <-> oxidized ferredoxin + hnu + a reduced plastocyanin | intracellular | 1.97.1.12 | - | -
MNXR61480_i | CO(2) + 2 reduced ferredoxin + succinyl-CoA <-> CoA + 2 oxidized ferredoxin + 2-oxoglutarate | intracellular | 1.2.7.3 | - | -
MNXR33700_i: dTDP-4-amino-4,6-dideoxy-D-galactose:2-oxoglutarate aminotransferase | dTDP-4-amino-4,6-dideoxy-D-galactose + 2-oxoglutarate <-> dTDP-4-dehydro-6-deoxy-alpha-D-glucose + L-glutamate | intracellular | 2.6.1.-, 2.6.1.59 | - | -
MNXR62712_i | H(+) + 2-oxoglutarate + an aminated amine donor <-> L-glutamate + a deaminated amine donor | intracellular | 2.6.1.- | - | -
MNXR61606_i | 2-oxoglutarate + aromatic amino acid <-> L-glutamate + an aromatic oxo-acid | intracellular | 2.6.1.57 | MetaCyc_GI9T_4544_MONOMER | -
MNXR63614_i | 2 H2O + 2 ATP + 2 L-glutamine zwitterion + cobyrinate <-> 3 H(+) + 2 ADP + 2 L-glutamate + 2 phosphate + cob(II)yrinic acid a,c diamide(4-) | intracellular | 6.3.5.11 | - | -
MNXR62101_i | 3 H(+) + flavin mononucleotide + 2 cob(I)yrinate a,c-diamide <-> FMNH2 + 2 cob(II)yrinic acid a,c diamide(4-) | intracellular | 1.16.8.1 | - | -
MNXR55404_i | H(+) + H2O + glycolaldehyde + flavin mononucleotide + HSO(3)(-) <-> 2-hydroxyethane-1-sulfonate + FMNH2 + dioxygen | intracellular | 1.14.14.5 | MetaCyc_GI9T_1002_MONOMER | -
MNXR55407_i | H(+) + butanal + H2O + flavin mononucleotide + HSO(3)(-) <-> FMNH2 + dioxygen + butane-1-sulfonate | intracellular | 1.14.14.5 | MetaCyc_GI9T_1002_MONOMER | -
MNXR23444_i | H(+) + NADH(2-) + FMNH2 + dioxygen <-> 5,6-dimethylbenzimidazole + D-erythrose 4-phosphate(2-) + unknown + NAD(+) | intracellular | 1.14.99.40 | - | -
MNXR24134_i | selenophosphate + tRNA containing 5-methylaminomethyl-2-thiouridylate <-> tRNA containing 5-methylaminomethyl-2-selenouridine + unknown | intracellular | - | MetaCyc_GI9T_486_MONOMER | -
MNXR2968_i: L-Histidinol:NAD+ oxidoreductase | 3 H(+) + 2 NADH(2-) + L-histidine zwitterion <-> L-histidinol(1+) + H2O + 2 NAD(+) | intracellular | 1.1.1.23 | ECOK1_2250 or MetaCyc_GI9T_2250_MONOMER | -
MNXR21907_i | H(+) + NADH(2-) + keto-D-fructose <-> D-glucitol + NAD(+) | intracellular | 1.1.1.14 | MetaCyc_GI9T_1893_MONOMER | -
MNXR10015_i: L-iditol:NAD+ 2-oxidoreductase | H(+) + NADH(2-) + L-sorbopyranose <-> L-iditol + NAD(+) | intracellular | 1.1.1.14 | MetaCyc_GI9T_1893_MONOMER | -
MNXR4977_i | H(+) + NADH(2-) + D-tagaturonate <-> D-altronate + NAD(+) | intracellular | 1.1.1.58 | MetaCyc_GI9T_1668_MONOMER | -
MNXR61444_i | H(+) + NADH(2-) + 3-oxo-fatty acyl-CoA(4-) <-> a (3S)-3-hydroxyacyl-CoA + NAD(+) | intracellular | 1.1.1.211, 1.1.1.35 | - | -
MNXR20609_i | a (3R)-3-hydroxyacyl-CoA <-> a (3S)-3-hydroxyacyl-CoA | intracellular | 5.1.2.3 | - | -
MNXR20333_i | H2O + a trans-2-enoyl-CoA <-> a (3S)-3-hydroxyacyl-CoA | intracellular | 4.2.1.17, 4.2.1.74 | MetaCyc_GI9T_4720_MONOMER or MetaCyc_GI9T_2622_MONOMER or MetaCyc_GI9T_4313_MONOMER | -
MNXR23949_i | H(+) + NADH(2-) + a trans hex-2-enoyl-[acp] <-> a hexanoyl-[acp] + NAD(+) | intracellular | 1.3.1.9 | MetaCyc_GI9T_1505_MONOMER | -
MNXR63793_i | H(+) + a hexanoyl-[acp] + malonyl-CoA <-> CoA + CO(2) + a 3-oxo-octanoyl-[acp] | intracellular | 2.3.1.41 | MetaCyc_GI9T_1198_MONOMER or MetaCyc_GI9T_1202_MONOMER or MetaCyc_GI9T_2605_MONOMER | -
MNXR23868_i | H(+) + NADPH + a 3-oxo-octanoyl-[acp] <-> a (R)-3-hydroxyoctanoyl-[acp] + NADP(+) | intracellular | 1.1.1.100 | MetaCyc_GI9T_2368_MONOMER | -
MNXR20007_i | H2O + a trans oct-2-enoyl-[acp] <-> a (R)-3-hydroxyoctanoyl-[acp] | intracellular | 4.2.1.59 | - | -
MNXR60400_i: NADPH:quinone oxidoreductase | H(+) + a quinone + NADPH <-> a quinol + NADP(+) | intracellular | 1.6.5.10, 1.6.5.2 | MetaCyc_GI9T_3663_MONOMER or MetaCyc_GI9T_1056_MONOMER | -
MNXR37177_i | a quinone + (S)-malate <-> a quinol + oxaloacetate | intracellular | 1.1.5.4 | MetaCyc_GI9T_804_MONOMER or MetaCyc_GI9T_4551_MONOMER or MetaCyc_GI9T_2445_MONOMER | -
MNXR1171_i: citrate oxaloacetate-lyase (forming acetate from the pro-S carboxymethyl group of citrate) | citrate <-> acetate + oxaloacetate | intracellular | 4.1.3.6 | ECOK1_0626 or ECOK1_0627 or ECOK1_0628 or ECOK1_0720 or MetaCyc_GI9T_2481_MONOMER or MetaCyc_GI9T_627_MONOMER or MetaCyc_GI9T_628_MONOMER | -
MNXR15807_i: O3-acetyl-L-serine:thiosulfate 2-amino-2-carboxyethyltransferase (reducing, L-cysteine-forming) | H(+) + thioredoxin + trioxidosulfanidosulfate(1-) + O-acetyl-L-serine zwitterion <-> thioredoxin disulfide + acetate + L-cysteine zwitterion + HSO(3)(-) | intracellular | 2.5.1.47, 2.5.1.49, 4.2.99.8 | ECOK1_2731 or ECOK1_2737 | -
MNXR20224_i | acetate + ATP + a [citrate-lyase] (thiol form) <-> diphosphate(3-) + AMP + a [citrate-lyase] (acetyl form) | intracellular | 6.2.1.22 | MetaCyc_GI9T_629_MONOMER | -
MNXR20228_i | oxaloacetate + a [citrate-lyase] (acetyl form) <-> a [citrate-lyase] (citryl form) | intracellular | 4.1.3.34 | MetaCyc_GI9T_2481_MONOMER or MetaCyc_GI9T_627_MONOMER or MetaCyc_GI9T_628_MONOMER | -
MNXR20229_i | citrate + a [citrate-lyase] (acetyl form) <-> a [citrate-lyase] (citryl form) + acetate | intracellular | 2.8.3.10 | MetaCyc_GI9T_2481_MONOMER or MetaCyc_GI9T_626_MONOMER or MetaCyc_GI9T_627_MONOMER or MetaCyc_GI9T_628_MONOMER | -
MNXR8345_i: Acetyl-CoA:citrate CoA-transferase | citrate + acetyl-CoA(4-) <-> (3S)-citryl-CoA(6-) + acetate | intracellular | 2.8.3.10 | MetaCyc_GI9T_626_MONOMER | -
MNXR32316_i | H(+) + S-adenosyl-L-homocysteine + acetate + precorrin-6A <-> precorrin-5(8-) + S-adenosyl-L-methionine + H2O | intracellular | 2.1.1.152 | - | -
MNXR19362_i: S-Adenosyl-L-methionine:unsaturated-phospholipid methyltransferase (cyclizing) | H(+) + S-adenosyl-L-homocysteine + a phospholipid cyclopropane fatty acid <-> a phospholipid olefinic fatty acid + S-adenosyl-L-methionine | intracellular | 2.1.1.79 | MetaCyc_GI9T_1781_MONOMER | -
MNXR36762_i | H(+) + 5-methoxy-2-methyl-3-octaprenylhydroquinone + S-adenosyl-L-homocysteine <-> S-adenosyl-L-methionine + 6-methoxy-2-octaprenylhydroquinone | intracellular | 2.1.1.201 | - | -
MNXR36761_i | H2O + NADP(+) + 6-methoxy-2-octaprenylhydroquinone <-> H(+) + 2-methoxy-6-(all-trans-octaprenyl)phenol + dioxygen + NADPH | intracellular | 1.14.13.- | MetaCyc_GI9T_3292_MONOMER | -
MNXR22261_i | H(+) + 2-iminoacetate + hydrogen peroxide <-> glycine + dioxygen | intracellular | 1.4.3.19 | - | -
MNXR36124_i | S-alkyl-L-cysteine + glycine <-> a [Cys-Gly]-S-conjugate + H2O | intracellular | 3.4.11.2 | MetaCyc_GI9T_999_MONOMER | -
MNXR63160_i | H2O + 4-hydroxy-2-nonenal-[Cys-Gly] conjugate <-> glycine + 4-hydroxy-2-nonenal-[L-Cys] conjugate | intracellular | 3.4.11.2 | - | -
MNXR61836_i | H(+) + glycine + succinyl-CoA <-> CoA + CO(2) + 5-aminolevulinate | intracellular | 2.3.1.37 | - | -
MNXR62057_i | H(+) + oxalyl-CoA(5-) <-> CO(2) + formyl-CoA | intracellular | 4.1.1.8 | - | -
MNXR63855_i | formate + oxalyl-CoA(5-) <-> oxalate(2-) + formyl-CoA | intracellular | 2.8.3.16 | MetaCyc_GI9T_2690_MONOMER | -
MNXR62056_i | succinate(2-) + oxalyl-CoA(5-) <-> oxalate(2-) + succinyl-CoA | intracellular | 2.8.3.2 | - | -
MNXR64196_i | H2O + (S)-2,3,4,5-tetrahydrodipicolinate(2-) + succinyl-CoA <-> CoA + L-2-succinylamino-6-oxoheptanedioate(3-) | intracellular | 2.3.1.117 | MetaCyc_GI9T_167_MONOMER | -
MNXR64187_i | ADP + phosphate + succinyl-CoA <-> CoA + succinate(2-) + ATP | intracellular | 6.2.1.5 | MetaCyc_GI9T_4548_MONOMER or MetaCyc_GI9T_727_MONOMER or MetaCyc_GI9T_728_MONOMER or MetaCyc_GI9T_4549_MONOMER | -
MNXR15065_i: R02508 | H(+) + succinate(2-) + cystathionine <-> L-cysteine zwitterion + O-succinyl-L-homoserinate(1-) | intracellular | 2.5.1.48 | ECOK1_4407 | -
MNXR24160_i | L-cysteine zwitterion + an L-cysteine desulfurase <-> L-alanine zwitterion + an [L-cysteine desulfurase]-S-sulfanyl-L-cysteine | intracellular | 2.8.1.7 | MetaCyc_GI9T_1800_MONOMER or MetaCyc_GI9T_2879_MONOMER or MetaCyc_GI9T_3184_MONOMER | -
MNXR22265_i | AMP + an L-cysteine desulfurase + a thiocarboxy-adenylated-[ThiS-Protein] <-> an [L-cysteine desulfurase]-S-sulfanyl-L-cysteine + a carboxy-adenylated-[ThiS sulfur-carrier protein] | intracellular | - | - | -
MNXR49618_i | an L-cysteine desulfurase + S-sulfanyl-[acceptor] <-> an [L-cysteine desulfurase]-S-sulfanyl-L-cysteine + a sulfur acceptor | intracellular | - | MetaCyc_GI9T_1800_MONOMER or MetaCyc_GI9T_2879_MONOMER or MetaCyc_GI9T_3184_MONOMER | -
MNXR22178_i | a carboxy-adenylated small subunit of molybdopterin synthase + an [L-cysteine desulfurase]-S-sulfanyl-L-cysteine <-> a thiocarboxylated small subunit of molybdopterin synthase + AMP + an L-cysteine desulfurase | intracellular | 2.8.1.11 | MetaCyc_GI9T_828_MONOMER | -
MNXR63500_i | 2 a small subunit of molybdopterin synthase + molybdopterin(3-) <-> 2 a thiocarboxylated small subunit of molybdopterin synthase + precursor Z + H2O | intracellular | 2.8.1.12 | - | -
MNXR9544_i | diphosphate(3-) + precursor Z <-> GTP | intracellular | 4.1.99.18 | - | -
MNXR62633_i | H(+) + L-cysteine zwitterion + a sulfur acceptor <-> L-alanine zwitterion + S-sulfanyl-[acceptor] | intracellular | 2.8.1.7 | MetaCyc_GI9T_1800_MONOMER or MetaCyc_GI9T_2879_MONOMER or MetaCyc_GI9T_3184_MONOMER | -
MNXR49040_i | H(+) + biotin + 2 5'-deoxyadenosine + 2 L-methionine zwitterion + an unsulfurated sulfur acceptor <-> dethiobiotin(1-) + 2 S-adenosyl-L-methionine + S-sulfanyl-[acceptor] | intracellular | 2.8.1.6 | MetaCyc_GI9T_777_MONOMER | -
MNXR49860_i | H(+) + S-adenosyl-L-homocysteine + 5'-deoxyadenosine + L-methionine zwitterion + an unsulfurated sulfur acceptor + 2-methylthio-N-6-isopentyl adenosine-37 tRNA <-> 2 S-adenosyl-L-methionine + N-6-isopentyl adenosine-37 tRNA + S-sulfanyl-[acceptor] | intracellular | 2.8.1.- | MetaCyc_GI9T_665_MONOMER or MetaCyc_GI9T_722_MONOMER | -
MNXR441_i: S-adenosyl-L-methionine:(E)-prop-1-ene-1,2,3-tricarboxylate 2'-O-methyltransferase | trans-aconitate(3-) + S-adenosyl-L-methionine <-> S-adenosyl-L-homocysteine + (2E)-3-(methoxycarbonyl)pent-2-enedioate(2-) | intracellular | 2.1.1.144 | MetaCyc_GI9T_1666_MONOMER | -
MNXR64212_i | H(+) + S-adenosyl-L-homocysteine + a tRNA containing 5-methyluridine54 <-> S-adenosyl-L-methionine + a tRNA uridine54 | intracellular | 2.1.1.35 | MetaCyc_GI9T_4439_MONOMER | -
MNXR49917_i | S-adenosyl-L-methionine + a reduced flavodoxin + a [formate C acetyltransferase]-glycine <-> a [formate C acetyltransferase]-glycin -2-yl radical + a flavodoxin semiquinone + 5'-deoxyadenosine + L-methionine zwitterion | intracellular | 1.97.1.4 | MetaCyc_GI9T_925_MONOMER or MetaCyc_GI9T_4751_MONOMER | -
MNXR57577_i | 3 H(+) + 5'-deoxyadenosine + formate + L-methionine zwitterion + 4-amino-2-methyl-5-phosphonatomethylpyrimidine(2-) + carbon monoxide <-> S-adenosyl-L-methionine + 5-amino-1-(5-phosphonato-D-ribosyl)imidazol-3-ium | intracellular | 4.1.99.17 | - | -
MNXR49698_i | S-adenosyl-L-homocysteine + a methylated methyl acceptor <-> S-adenosyl-L-methionine + a demethylated methyl acceptor | intracellular | 2.1.1.- | - | -
MNXR62389_i | S-adenosyl-L-homocysteine + malonyl-CoA methyl ester <-> S-adenosyl-L-methionine + malonyl-CoA | intracellular | 2.1.1.197 | - | -
MNXR62017_i | H(+) + holo-[acyl-carrier protein] + malonyl-CoA <-> CoA + a malonyl-[acp] | intracellular | 2.3.1.39 | MetaCyc_GI9T_1199_MONOMER | -
MNXR62388_i | a 3-oxo-glutaryl-[acp] methyl ester + CoA + CO(2) <-> a malonyl-[acp] + malonyl-CoA methyl ester | intracellular | 2.3.1.180 | - | -
MNXR37931_i | a cis-Δ3-decenoyl-[acp] + a malonyl-[acp] <-> a 3-oxo-cis-Δ5-dodecenoyl-[acp] + CO(2) + holo-[acyl-carrier protein] | intracellular | - | - | -
MNXR24130_i | H(+) + a 3-oxo-cis-Δ5-dodecenoyl-[acp] + NADPH <-> a 3R-hydroxy cis Δ5-dodecenoyl-[acp] + NADP(+) | intracellular | 1.1.1.100 | MetaCyc_GI9T_2368_MONOMER or MetaCyc_GI9T_1200_MONOMER or MetaCyc_GI9T_2742_MONOMER | -
MNXR24131_i | a trans-Δ3-cis-Δ5-dodecenoyl-[acp] + H2O <-> a 3R-hydroxy cis Δ5-dodecenoyl-[acp] | intracellular | 4.2.1.59 | MetaCyc_GI9T_181_MONOMER | -
MNXR63938_i | H(+) + NADPH + 7,8-dihydromonapterin <-> tetrahydromonapterin + NADP(+) | intracellular | 1.5.1.- | - | -
MNXR63284_i | H(+) + NADPH + acetoacetyl-CoA <-> (R)-3-hydroxybutanoyl-CoA(4-) + NADP(+) | intracellular | 1.1.1.36 | - | -
MNXR8605_i: S-(hydroxymethyl)glutathione:NADP+ oxidoreductase | H(+) + NADPH + S-formylglutathionate(1-) <-> S-(hydroxymethyl)glutathione(1-) + NADP(+) | intracellular | 1.1.1.284 | MetaCyc_GI9T_340_MONOMER | -
RXN-14066 | betaine aldehyde + NADP(+) + H2O <-> 2 H(+) + betaine + NADPH | intracellular | - | MetaCyc_GI9T_306_MONOMER | -
MNXR27149_i | H(+) + 3-keto-beta-D-galactose + NADPH <-> beta-D-galactose + NADP(+) | intracellular | 1.1.1.- | - | -
MNXR61701_i | H2O + a beta-D-galactoside <-> beta-D-galactose + a non galactosylated galactose acceptor | intracellular | 3.2.1.23 | MetaCyc_GI9T_3506_MONOMER or MetaCyc_GI9T_336_MONOMER | -
MNXR22116_i | H2O + XXLG xyloglucan oligosaccharide <-> beta-D-galactose + XXXG xyloglucan oligosaccharide | intracellular | 3.2.1.23 | MetaCyc_GI9T_3506_MONOMER or MetaCyc_GI9T_336_MONOMER | -
MNXR61892_i | H2O + alpha-lactose <-> beta-D-glucose + beta-D-galactose | intracellular | 3.2.1.108, 3.2.1.23 | MetaCyc_GI9T_3506_MONOMER or MetaCyc_GI9T_336_MONOMER | -
MNXR13851_i | beta-D-glucose + alpha-D-glucose <-> alpha,alpha-trehalose + H2O | intracellular | 3.2.1.28 | MetaCyc_GI9T_3957_MONOMER or MetaCyc_GI9T_1348_MONOMER | -
MNXR61690_i | alpha,alpha-trehalose + linear maltodextrin <-> a maltooligosyl-trehalose | intracellular | 3.2.1.141 | MetaCyc_GI9T_1524_MONOMER | -
MNXR61837_i | linear maltodextrin <-> a maltooligosyl-trehalose | intracellular | 5.4.99.15 | - | -
MNXR61961_i | beta-D-glucose + L-glutamine residue <-> an ubiquinol + D-glucono-1,5-lactone | intracellular | 1.1.5.2 | MetaCyc_GI9T_126_MONOMER or MetaCyc_GI9T_839_MONOMER | -
MNXR63940_i | nitrite + H2O + L-glutamine residue <-> an ubiquinol + nitrate | intracellular | 1.7.99.4 | MetaCyc_GI9T_1379_MONOMER or MetaCyc_GI9T_1380_MONOMER or MetaCyc_GI9T_1382_MONOMER or MetaCyc_GI9T_1625_MONOMER or MetaCyc_GI9T_1627_MONOMER or MetaCyc_GI9T_1628_MONOMER | -
MNXR62271_i | ethanol + L-glutamine residue <-> an ubiquinol + acetaldehyde | intracellular | 1.1.5.5 | MetaCyc_GI9T_3425_MONOMER | -
MNXR63948_i | (S)-dihydroorotate + L-glutamine residue <-> an ubiquinol + orotate | intracellular | 1.3.5.2, 1.3.99.11 | MetaCyc_GI9T_2377_MONOMER | -
MNXR63900_i | L-glutamine residue + sn-glycerol 3-phosphate(2-) <-> an ubiquinol + glycerone phosphate | intracellular | 1.1.5.3 | MetaCyc_GI9T_3839_MONOMER or MetaCyc_GI9T_2476_MONOMER | -
MNXR63906_i | 4 H(+) + 2 H2O + 2 L-glutamine residue <-> 4 H(+) + 2 an ubiquinol + dioxygen | intracellular | 1.10.3.- | MetaCyc_GI9T_732_MONOMER or MetaCyc_GI9T_733_MONOMER or MetaCyc_GI9T_1039_MONOMER or MetaCyc_GI9T_1040_MONOMER | -
MNXR62587_i | 5 H(+) + 2 H2O + 2 L-glutamine residue <-> 5 H(+) + 2 an ubiquinol + dioxygen | intracellular | 1.10.3.10, 1.10.3.11 | MetaCyc_GI9T_732_MONOMER or MetaCyc_GI9T_733_MONOMER or MetaCyc_GI9T_1039_MONOMER or MetaCyc_GI9T_1040_MONOMER | -
MNXR21696_i | H(+) + an ubiquinol + S-adenosyl-L-homocysteine <-> S-adenosyl-L-methionine + a demethylated ubiquinol | intracellular | 2.1.1.64 | MetaCyc_GI9T_2466_MONOMER | -
RXN-13826 | precorrin-7: C44H52N4O14 + S-adenosyl-L-methionine <-> precorrin-8X(7-) + S-adenosyl-L-homocysteine + 2 H(+) | intracellular | - | - | -
RXN-13824 | precorrin-6B + S-adenosyl-L-methionine <-> precorrin-7: C44H52N4O14 + S-adenosyl-L-homocysteine + CO(2) + 3 H(+) | intracellular | - | - | -
MNXR36765_i | 2 H(+) + precorrin-4(8-) + S-adenosyl-L-homocysteine <-> S-adenosyl-L-methionine + precorrin-3B | intracellular | 2.1.1.131 | - | -
MNXR37261_i | H2O + NAD(+) + precorrin-3B <-> H(+) + NADH(2-) + precorrin-3A(7-) + dioxygen | intracellular | 1.14.13.83 | - | -
MNXR23952_i | H(+) + NADH(2-) + a trans dodec-2-enoyl-[acp] <-> a dodecanoyl-[acp] + NAD(+) | intracellular | 1.3.1.9 | MetaCyc_GI9T_1505_MONOMER | -
MNXR37884_i | CO(2) + a 3-oxo-myristoyl-[acp] + holo-[acyl-carrier protein] <-> a dodecanoyl-[acp] + a malonyl-[acp] | intracellular | 2.3.1.41 | MetaCyc_GI9T_1198_MONOMER or MetaCyc_GI9T_1202_MONOMER or MetaCyc_GI9T_2605_MONOMER | -
MNXR37790_i | a 3-oxo-petroslinoyl-[acp] + CO(2) + holo-[acyl-carrier protein] <-> a Δ4-hexadecenoyl-[acp] + a malonyl-[acp] | intracellular | - | - | -
MNXR36778_i | a 3-oxo-cis-vaccenoyl-[acp] + CO(2) + holo-[acyl-carrier protein] <-> a palmitoleoyl-[acp] + a malonyl-[acp] | intracellular | 2.3.1.179 | - | -
MNXR37224_i | (KDO)2-(palmitoleoyl)-lipid IVA + holo-[acyl-carrier protein] <-> a palmitoleoyl-[acp] + (KDO)2-lipid IVA | intracellular | 2.3.1.- | - | -
MNXR37888_i | H2O + a palmitoleoyl-[acp] <-> H(+) + holo-[acyl-carrier protein] + palmitoleate | intracellular | 3.1.2.14 | - | -
MNXR63780_i | phosphate + acyl-[acyl-carrier protein] <-> acyl monophosphate + holo-[acyl-carrier protein] | intracellular | - | - | -
MNXR37894_i | 1-acyl-sn-glycerol 3-phosphate + phosphate <-> acyl monophosphate + sn-glycerol 3-phosphate(2-) | intracellular | 2.3.1.- | MetaCyc_GI9T_3488_MONOMER | -
MNXR6741_i: Acyl phosphate phosphohydrolase | H(+) + fatty acid anion + phosphate <-> acyl monophosphate + H2O | intracellular | 3.6.1.7 | MetaCyc_GI9T_1029_MONOMER or MetaCyc_GI9T_3001_MONOMER | -
RXN-13805 | hexadecanedioyl-CoA: C37H60N7O19P3S + sn-glycerol 3-phosphate(2-) <-> CoA + 1-C16:0-DCA-2-LPA: C19H35O9P | intracellular | - | MetaCyc_GI9T_4526_MONOMER | -
MNXR61130_i: acyl-ACP:sn-glycerol-3-phosphate 1-O-acyltransferase | sn-glycerol 3-phosphate(2-) + acyl-[acyl-carrier protein] <-> 1-acyl-sn-glycerol 3-phosphate + holo-[acyl-carrier protein] | intracellular | 2.3.1.15 | MetaCyc_GI9T_4526_MONOMER | -
MNXR61131_i: acyl-ACP:1-acyl-sn-glycerol-3-phosphate 2-O-acyltransferase | a 1,2-diacylglycerol-3-phosphate + holo-[acyl-carrier protein] <-> 1-acyl-sn-glycerol 3-phosphate + acyl-[acyl-carrier protein] | intracellular | 2.3.1.51 | MetaCyc_GI9T_3439_MONOMER | -
MNXR63931_i | a 1,2-diacylglycerol-3-phosphate + holo-[acyl-carrier protein] <-> 1-acyl-sn-glycerol 3-phosphate + a 2,3,4-saturated fatty acyl-[acp] | intracellular | 2.3.1.51 | - | -
MNXR20330_i | H(+) + NADH(2-) + a trans-2-enoyl-[acyl-carrier protein] <-> a 2,3,4-saturated fatty acyl-[acp] + NAD(+) | intracellular | 1.3.1.9 | MetaCyc_GI9T_1505_MONOMER | -
MNXR20331_i | H(+) + a trans-2-enoyl-[acyl-carrier protein] + NADPH <-> NADP(+) + a 2,3,4-saturated fatty acyl-[acp] | intracellular | 1.3.1.10 | - | -
MNXR36837_i | CO(2) + a 3-oxoacyl-[acp] + holo-[acyl-carrier protein] <-> a 2,3,4-saturated fatty acyl-[acp] + a malonyl-[acp] | intracellular | 2.3.1.41 | MetaCyc_GI9T_1198_MONOMER or MetaCyc_GI9T_1202_MONOMER or MetaCyc_GI9T_2605_MONOMER | -
MNXR37885_i | CO(2) + a 3-oxo-palmitoyl-[acp] + holo-[acyl-carrier protein] <-> a myristoyl-[acp] + a malonyl-[acp] | intracellular | 2.3.1.41 | MetaCyc_GI9T_1198_MONOMER or MetaCyc_GI9T_1202_MONOMER or MetaCyc_GI9T_2605_MONOMER | -
MNXR23953_i | H(+) + NADH(2-) + a trans tetradec-2-enoyl-[acp] <-> a myristoyl-[acp] + NAD(+) | intracellular | 1.3.1.9 | - | -
MNXR37201_i | holo-[acyl-carrier protein] + Kdo2-lipid A(6-) <-> (KDO)2-(lauroyl)-lipid IVA + a myristoyl-[acp] | intracellular | 2.3.1.- | MetaCyc_GI9T_1974_MONOMER | -
MNXR37202_i | (KDO)2-(palmitoleoyl-myristoyl)-lipid A + holo-[acyl-carrier protein] <-> a myristoyl-[acp] + (KDO)2-(palmitoleoyl)-lipid IVA | intracellular | 2.3.1.- | MetaCyc_GI9T_1974_MONOMER | -
MNXR63797_i | H(+) + a myristoyl-[acp] + malonyl-CoA <-> CoA + CO(2) + a 3-oxo-palmitoyl-[acp] | intracellular | 2.3.1.41 | MetaCyc_GI9T_1198_MONOMER or MetaCyc_GI9T_1202_MONOMER or MetaCyc_GI9T_2605_MONOMER | -
MNXR23882_i | H(+) + NADPH + a 3-oxo-palmitoyl-[acp] <-> an (R)-3-hydroxypalmitoyl-[acp] + NADP(+) | intracellular | 1.1.1.100 | MetaCyc_GI9T_2368_MONOMER | -
MNXR20008_i | H2O + a trans hexadecenoyl-[acp] <-> an (R)-3-hydroxypalmitoyl-[acp] | intracellular | 4.2.1.59 | - | -
MNXR13278_i | H2O + NADP(+) + (S)-lactaldehyde <-> 2 H(+) + (S)-lactate + NADPH | intracellular | 1.2.1.-, 1.2.1.22 | - | -
MNXR61999_i | (S)-lactate + 2 ferricytochrome c <-> 2 a reduced c-type cytochrome + pyruvate | intracellular | 1.1.2.3 | MetaCyc_GI9T_804_MONOMER or MetaCyc_GI9T_4551_MONOMER or MetaCyc_GI9T_4047_MONOMER | -
MNXR61472_i | H2O + 2 ferricytochrome c + trimethylamine <-> 2 H(+) + 2 a reduced c-type cytochrome + trimethylamine N-oxide | intracellular | 1.7.2.3 | MetaCyc_GI9T_1050_MONOMER | -
MNXR63083_i | 3 H(+) + a reduced c-type cytochrome + nitric oxide <-> ferricytochrome c + hydroxylamine | intracellular | 1.7.2.- | - | -
MNXR62554_i | H2O + 2 ferricytochrome c + dinitrogen <-> 2 H(+) + 2 a reduced c-type cytochrome + dinitrogen oxide | intracellular | 1.7.2.4 | - | -
MNXR62051_i | H2O + nitric oxide + ferricytochrome c <-> 2 H(+) + nitrite + a reduced c-type cytochrome | intracellular | 1.7.2.1 | - | -
MNXR61471_i | 7 H(+) + nitrite + 6 a reduced c-type cytochrome <-> NH4(+) + 2 H2O + 6 ferricytochrome c | intracellular | 1.7.2.2 | MetaCyc_GI9T_4574_MONOMER or MetaCyc_GI9T_4573_MONOMER | -